One subsystem of SRR9206349.asm1 (Gibbons-Lab/2021_microbiome_course_data), a genome-scale metabolic model of an organism or community that the file does not name: 6 reactions and 7 genes.
The model file names no subsystems; reactions are grouped by the subsystem or pathway that their identifiers have in BiGG, VMH, KEGG or MetaCyc, so a group may be only a fragment of its pathway.

reaction | equation | compartment | EC | gene rule | PMID
ABG4t2 | 4-aminobenzoate-glutamate [extracellular space] + H+ [extracellular space] => 4-aminobenzoate-glutamate [cytosol] + H+ [cytosol] | several | - | k141_176_79 | -
CAt6 | Calcium [cytosol] + Sodium [extracellular space] <=> Calcium [extracellular space] + Sodium [cytosol] | several | - | k141_180_95 | -
GALt2_3 | Beta D-Galactose [extracellular space] + H+ [extracellular space] => Beta D-Galactose [cytosol] + H+ [cytosol] | several | - | - | -
NAt6 | H+ [extracellular space] + Sodium [extracellular space] => H+ [cytosol] + Sodium [cytosol] | several | - | k141_74_3 or k141_80_61 or k141_81_165 | -
D sorbitol transport in via proton symport | H+ [extracellular space] + D-Sorbitol [extracellular space] => H+ [cytosol] + D-Sorbitol [cytosol] | several | - | k141_164_39 | -
Major Facilitator(MFS) TCDB:2.A.1.14.6 | Sodium [extracellular space] + Phosphate [extracellular space] => Sodium [cytosol] + Phosphate [cytosol] | several | - | k141_44_43 | -

Subsystem: Secondary transporters